A KEGG organism pathway
Organism: Chimaeribacter arupi (Prokaryotes > Bacteria > Enterobacteria > Chimaeribacter) (part 4 of 9)
Projected from a reference pathway through KEGG orthologs, so not all of it need apply to this organism.

Reaction sequence 37:
1) L-Aspartate <=> Iminoaspartate. L-Aspartate + Oxygen <=> Iminoaspartate + Hydrogen peroxide (R00481, EC 1.4.3.16). Catalysed by L-aspartate oxidase: nadB (P0E69_04795).
2) Iminoaspartate <=> Quinolinate. Quinolinate + 2 H2O + Orthophosphate <=> Iminoaspartate + Glycerone phosphate (R04292, EC 2.5.1.72). Catalysed by quinolinate synthase: nadA (P0E69_14060).
3) Quinolinate <=> Nicotinate D-ribonucleotide. Nicotinate D-ribonucleotide + Diphosphate + CO2 <=> Quinolinate + 5-Phospho-alpha-D-ribose 1-diphosphate (R03348, EC 2.4.2.19). Catalysed by nicotinate-nucleotide pyrophosphorylase (carboxylating): nadC (P0E69_16535).
4) Nicotinate D-ribonucleotide <=> Deamino-NAD+. ATP + Nicotinate D-ribonucleotide <=> Diphosphate + Deamino-NAD+ (R03005, EC 2.7.7.1, 2.7.7.18). Catalysed by nicotinate-nucleotide adenylyltransferase: nadD (P0E69_14520); HTH-type transcriptional regulator, transcriptional repressor of NAD biosynthesis genes: nadR (P0E69_17170).
5) Deamino-NAD+ <=> NAD+. ATP + Deamino-NAD+ + Ammonia <=> AMP + Diphosphate + NAD+ (R00189, EC 6.3.1.5). Catalysed by NAD+ synthase: nadE (P0E69_09850).

Reaction sequence 38:
1) L-Valine <=> 3-Methyl-2-oxobutanoic acid. Reaction R01214 (P0E69_19120), as in step 5 of reaction sequence 6.
2) 3-Methyl-2-oxobutanoic acid <=> 2-Dehydropantoate. 5,10-Methylenetetrahydrofolate + 3-Methyl-2-oxobutanoic acid + H2O <=> Tetrahydrofolate + 2-Dehydropantoate (R01226, EC 2.1.2.11). Catalysed by 3-methyl-2-oxobutanoate hydroxymethyltransferase: panB (P0E69_16430).
3) 2-Dehydropantoate <=> (R)-Pantoate. (R)-Pantoate + NADP+ <=> 2-Dehydropantoate + NADPH + H+ (R02472, EC 1.1.1.169). Catalysed by 2-dehydropantoate 2-reductase: panE (P0E69_15140).
4) New starting compound: L-Aspartate <=> beta-Alanine. L-Aspartate <=> beta-Alanine + CO2 (R00489, EC 4.1.1.11). Catalysed by aspartate 1-decarboxylase: panD (P0E69_16440).
5) (R)-Pantoate + beta-Alanine <=> Pantothenate. ATP + (R)-Pantoate + beta-Alanine <=> AMP + Diphosphate + Pantothenate (R02473, EC 6.3.2.1). Catalysed by pantoate--beta-alanine ligase: panC (P0E69_16435).

Reaction sequence 39:
1) Pantothenate <=> D-4'-Phosphopantothenate. ATP + Pantothenate <=> ADP + D-4'-Phosphopantothenate (R03018, EC 2.7.1.33). Catalysed by type I pantothenate kinase: coaA (P0E69_18540).
2) D-4'-Phosphopantothenate <=> (R)-4'-Phosphopantothenoyl-L-cysteine. CTP + D-4'-Phosphopantothenate + L-Cysteine <=> CMP + Diphosphate + (R)-4'-Phosphopantothenoyl-L-cysteine (R04231, EC 6.3.2.5). Catalysed by phosphopantothenoylcysteine decarboxylase / phosphopantothenate---cysteine ligase: coaBC (P0E69_19575).
3) (R)-4'-Phosphopantothenoyl-L-cysteine <=> Pantetheine 4'-phosphate. (R)-4'-Phosphopantothenoyl-L-cysteine <=> Pantetheine 4'-phosphate + CO2 (R03269, EC 4.1.1.36). Catalysed by phosphopantothenoylcysteine decarboxylase / phosphopantothenate---cysteine ligase: coaBC.
4) Pantetheine 4'-phosphate <=> Dephospho-CoA. ATP + Pantetheine 4'-phosphate <=> Diphosphate + Dephospho-CoA (R03035, EC 2.7.7.3). Catalysed by pantetheine-phosphate adenylyltransferase: coaD (P0E69_19550).
5) Dephospho-CoA <=> CoA. ATP + Dephospho-CoA <=> ADP + CoA (R00130, EC 2.7.1.24). Catalysed by dephospho-CoA kinase: coaE (P0E69_16560).

Reaction sequence 40:
1) Pimeloyl-[acyl-carrier protein] <=> 8-Amino-7-oxononanoate. Pimeloyl-[acyl-carrier protein] + L-Alanine <=> 8-Amino-7-oxononanoate + Acyl-carrier protein + CO2 (R10124, EC 2.3.1.47). Catalysed by 8-amino-7-oxononanoate synthase: bioF (P0E69_13945).
2) New starting compound: Pimeloyl-CoA <=> 8-Amino-7-oxononanoate. Pimeloyl-CoA + L-Alanine <=> 8-Amino-7-oxononanoate + CoA + CO2 (R03210, EC 2.3.1.47). Catalysed by 8-amino-7-oxononanoate synthase: bioF.
3) 8-Amino-7-oxononanoate <=> 7,8-Diaminononanoate. S-Adenosyl-L-methionine + 8-Amino-7-oxononanoate <=> S-Adenosyl-4-methylthio-2-oxobutanoate + 7,8-Diaminononanoate (R03231, EC 2.6.1.62). Catalysed by adenosylmethionine---8-amino-7-oxononanoate aminotransferase: bioA (P0E69_13955).
4) 7,8-Diaminononanoate <=> Dethiobiotin. ATP + 7,8-Diaminononanoate + CO2 <=> ADP + Orthophosphate + Dethiobiotin (R03182, EC 6.3.3.3). Catalysed by dethiobiotin synthetase: bioD (P0E69_10555), bioD (P0E69_13935).
5) Dethiobiotin <=> Biotin. Dethiobiotin + Sulfur donor + 2 S-Adenosyl-L-methionine + 2 e- + 2 H+ <=> Biotin + 2 L-Methionine + 2 5'-Deoxyadenosine (R01078, EC 2.8.1.6). Catalysed by biotin synthase: bioB (P0E69_13950).

Reaction sequence 41:
1) L-Arginine <=> N2-Succinyl-L-arginine. Succinyl-CoA + L-Arginine <=> CoA + N2-Succinyl-L-arginine (R00832, EC 2.3.1.109). Catalysed by arginine N-succinyltransferase: astA (P0E69_03520).
2) N2-Succinyl-L-arginine <=> N2-Succinyl-L-ornithine. N2-Succinyl-L-arginine + 2 H2O <=> N2-Succinyl-L-ornithine + CO2 + 2 Ammonia (R04189, EC 3.5.3.23). Catalysed by succinylarginine dihydrolase: astB (P0E69_03510).
3) N2-Succinyl-L-ornithine <=> N-Succinyl-L-glutamate 5-semialdehyde. N2-Succinyl-L-ornithine + 2-Oxoglutarate <=> N-Succinyl-L-glutamate 5-semialdehyde + L-Glutamate (R04217, EC 2.6.1.81). Catalysed by succinylornithine aminotransferase: P0E69_03525.
4) N-Succinyl-L-glutamate 5-semialdehyde <=> N-Succinyl-L-glutamate. N-Succinyl-L-glutamate 5-semialdehyde + NAD+ + H2O <=> N-Succinyl-L-glutamate + NADH + H+ (R05049, EC 1.2.1.71). Catalysed by succinylglutamic semialdehyde dehydrogenase: astD (P0E69_03515).
5) N-Succinyl-L-glutamate <=> L-Glutamate. N-Succinyl-L-glutamate + H2O <=> L-Glutamate + Succinate (R00411, EC 3.5.1.96). Catalysed by succinylglutamate desuccinylase: astE (P0E69_03505).

Reaction sequence 42:
1) Uracil <=> (Z)-3-Ureidoacrylate peracid. Uracil + Reduced FMN + Oxygen <=> (Z)-3-Ureidoacrylate peracid + FMN (R09936, EC 1.14.99.46). Catalysed by pyrimidine oxygenase: rutA (P0E69_12675); flavin reductase: rutF (P0E69_12700).
2) (Z)-3-Ureidoacrylate peracid <=> (Z)-3-Peroxyaminoacrylate. (Z)-3-Ureidoacrylate peracid + H2O <=> (Z)-3-Peroxyaminoacrylate + Carbamate (R09947, EC 3.5.1.110). Catalysed by ureidoacrylate peracid hydrolase: rutB (P0E69_12680).
3) (Z)-3-Peroxyaminoacrylate <=> Aminoacrylate (R09982). Catalysed by aminoacrylate peracid reductase: rutC (P0E69_12685).
4) Aminoacrylate <=> 3-Oxopropanoate. Aminoacrylate + H2O <=> 3-Oxopropanoate + Ammonia (R09983, EC 3.5.1.-). Catalysed by aminoacrylate hydrolase: rutD (P0E69_12690).
5) 3-Oxopropanoate <=> 3-Hydroxypropanoate. 3-Hydroxypropanoate + NADP+ <=> 3-Oxopropanoate + NADPH + H+ (R09289, EC 1.1.1.-). Catalysed by 3-hydroxypropanoate dehydrogenase: P0E69_12695; 3-hydroxy acid dehydrogenase / malonic semialdehyde reductase: ydfG (P0E69_10530).

Reaction sequence 43:
1) IMP <=> N6-(1,2-Dicarboxyethyl)-AMP. GTP + IMP + L-Aspartate <=> GDP + Orthophosphate + N6-(1,2-Dicarboxyethyl)-AMP (R01135, EC 6.3.4.4). Catalysed by adenylosuccinate synthase: P0E69_02400.
2) N6-(1,2-Dicarboxyethyl)-AMP <=> AMP. N6-(1,2-Dicarboxyethyl)-AMP <=> Fumarate + AMP (R01083, EC 4.3.2.2). Catalysed by adenylosuccinate lyase: purB.
3) AMP <=> ADP. ATP + AMP <=> 2 ADP (R00127, EC 2.7.4.3). Catalysed by adenylate kinase: adk (P0E69_14890).
4) ADP <=> ATP. ATP + NDP <=> ADP + Nucleoside triphosphate (R00331, EC 2.7.4.6). Catalysed by nucleoside-diphosphate kinase: ndk.

Reaction sequence 44:
1) D-Ribulose 5-phosphate <=> D-Arabinose 5-phosphate. D-Arabinose 5-phosphate <=> D-Ribulose 5-phosphate (R01530, EC 5.3.1.13). Catalysed by arabinose-5-phosphate isomerase: P0E69_13595, kdsD (P0E69_17760).
2) D-Arabinose 5-phosphate <=> 3-Deoxy-D-manno-octulosonate 8-phosphate. 3-Deoxy-D-manno-octulosonate 8-phosphate + Orthophosphate <=> Phosphoenolpyruvate + D-Arabinose 5-phosphate + H2O (R03254, EC 2.5.1.55). Catalysed by 2-dehydro-3-deoxyphosphooctonate aldolase (KDO 8-P synthase): kdsA (P0E69_09005).
3) 3-Deoxy-D-manno-octulosonate 8-phosphate <=> 3-Deoxy-D-manno-octulosonate. 3-Deoxy-D-manno-octulosonate 8-phosphate + H2O <=> 3-Deoxy-D-manno-octulosonate + Orthophosphate (R03350, EC 3.1.3.45). Catalysed by 3-deoxy-D-manno-octulosonate 8-phosphate phosphatase (KDO 8-P phosphatase): kdsC (P0E69_17765).
4) 3-Deoxy-D-manno-octulosonate <=> CMP-3-deoxy-D-manno-octulosonate. CTP + 3-Deoxy-D-manno-octulosonate <=> Diphosphate + CMP-3-deoxy-D-manno-octulosonate (R03351, EC 2.7.7.38). Catalysed by 3-deoxy-manno-octulosonate cytidylyltransferase (CMP-KDO synthetase): kdsB (P0E69_12975).

Reaction sequence 45:
1) Sulfate <=> Adenylyl sulfate. ATP + Sulfate <=> Diphosphate + Adenylyl sulfate (R00529, EC 2.7.7.4). Catalysed by sulfate adenylyltransferase subunit 1: cysN (P0E69_16235); sulfate adenylyltransferase subunit 2: cysD (P0E69_16240).
2) Adenylyl sulfate <=> 3'-Phosphoadenylyl sulfate. ATP + Adenylyl sulfate <=> ADP + 3'-Phosphoadenylyl sulfate (R00509, EC 2.7.1.25). Catalysed by adenylylsulfate kinase: cysC (P0E69_16230).
3) 3'-Phosphoadenylyl sulfate <=> Sulfite. Thioredoxin + 3'-Phosphoadenylyl sulfate <=> Thioredoxin disulfide + Sulfite + Adenosine 3',5'-bisphosphate (R02021, EC 1.8.4.8). Catalysed by phosphoadenosine phosphosulfate reductase: P0E69_16250.
4) Sulfite <=> Hydrogen sulfide. Hydrogen sulfide + 3 NADP+ + 3 H2O <=> Sulfite + 3 NADPH + 3 H+ (R00858, EC 1.8.1.2). Catalysed by sulfite reductase (NADPH) flavoprotein alpha-component: cysJ (P0E69_16260); sulfite reductase (NADPH) hemoprotein beta-component: cysI (P0E69_16255).

Reaction sequence 46:
1) Glycine + Lipoylprotein <=> [Protein]-S8-aminomethyldihydrolipoyllysine + CO2 (R03425, EC 1.4.4.2). Catalysed by glycine cleavage system P protein (glycine dehydrogenase): gcvP (P0E69_03800).
2) [Protein]-S8-aminomethyldihydrolipoyllysine + Tetrahydrofolate <=> Dihydrolipoylprotein + 5,10-Methylenetetrahydrofolate + Ammonia (R04125, EC 2.1.2.10). Catalysed by glycine cleavage system T protein (aminomethyltransferase): gcvT (P0E69_03790).
3) Dihydrolipoylprotein <=> Lipoylprotein. Dihydrolipoylprotein + NAD+ <=> Lipoylprotein + NADH + H+ (R03815, EC 1.8.1.4). Catalysed by dihydrolipoyl dehydrogenase: lpdA, P0E69_19255.
4) From the substrate of step 2: Glycine + Tetrahydrofolate <=> Ammonia + 5,10-Methylenetetrahydrofolate. Glycine + Tetrahydrofolate + NAD+ <=> 5,10-Methylenetetrahydrofolate + Ammonia + CO2 + NADH + H+ (R01221, EC 1.4.1.27). Catalysed by glycine cleavage system P protein (glycine dehydrogenase): gcvP; dihydrolipoyl dehydrogenase: lpdA, P0E69_19255; glycine cleavage system T protein (aminomethyltransferase): gcvT; glycine cleavage system H protein: gcvH (P0E69_03795).

Reaction sequence 47:
1) D-Galactose <=> alpha-D-Galactose (R10619, EC 5.1.3.3). Catalysed by aldose 1-epimerase: P0E69_10905, galM (P0E69_14030).
2) alpha-D-Galactose <=> alpha-D-Galactose 1-phosphate. ATP + alpha-D-Galactose <=> ADP + alpha-D-Galactose 1-phosphate (R01092, EC 2.7.1.6). Catalysed by galactokinase: galK (P0E69_14025).
3) alpha-D-Galactose 1-phosphate + UDP-glucose <=> UDP-alpha-D-galactose + D-Glucose 1-phosphate. UDP-glucose + alpha-D-Galactose 1-phosphate <=> D-Glucose 1-phosphate + UDP-alpha-D-galactose (R00955, EC 2.7.7.12). Catalysed by UDPglucose--hexose-1-phosphate uridylyltransferase: galT (P0E69_14020).
4) UDP-alpha-D-galactose <=> UDP-glucose. UDP-glucose <=> UDP-alpha-D-galactose (R00291, EC 5.1.3.2). Catalysed by UDP-glucose 4-epimerase: galE (P0E69_07715).

Reaction sequence 48:
1) Catechol <=> cis,cis-Muconate. Catechol + Oxygen <=> cis,cis-Muconate (R00817, EC 1.13.11.1). Catalysed by catechol 1,2-dioxygenase: catA (P0E69_20535).
2) cis,cis-Muconate <=> (S)-5-Oxo-2,5-dihydrofuran-2-acetate (R06989, EC 5.5.1.1). Catalysed by muconate cycloisomerase: P0E69_20545.
3) (S)-5-Oxo-2,5-dihydrofuran-2-acetate <=> 2-Oxo-2,3-dihydrofuran-5-acetate (R06990, EC 5.3.3.4). Catalysed by muconolactone D-isomerase: catC (P0E69_20540).
4) 2-Oxo-2,3-dihydrofuran-5-acetate <=> 3-Oxoadipate. 2-Oxo-2,3-dihydrofuran-5-acetate + H2O <=> 3-Oxoadipate (R02991, EC 3.1.1.24). Catalysed by 3-oxoadipate enol-lactonase: pcaD (P0E69_20550).

Reaction sequence 49:
1) 3-Methyl-2-oxobutanoic acid + Acetyl-CoA <=> alpha-Isopropylmalate. alpha-Isopropylmalate + CoA <=> Acetyl-CoA + 3-Methyl-2-oxobutanoic acid + H2O (R01213, EC 2.3.3.13). Catalysed by 2-isopropylmalate synthase: leuA (P0E69_16695), leuA (P0E69_21735).
2) alpha-Isopropylmalate => (2R,3S)-3-Isopropylmalate. alpha-Isopropylmalate <=> 2-Isopropylmaleate + H2O (R03968, EC 4.2.1.33). Catalysed by 3-isopropylmalate/(R)-2-methylmalate dehydratase large subunit: leuC (P0E69_16705); 3-isopropylmalate/(R)-2-methylmalate dehydratase small subunit: leuD (P0E69_16710). Then: (2R,3S)-3-Isopropylmalate <=> 2-Isopropylmaleate + H2O (R04001, EC 4.2.1.33). Catalysed by 3-isopropylmalate/(R)-2-methylmalate dehydratase large subunit: leuC; 3-isopropylmalate/(R)-2-methylmalate dehydratase small subunit: leuD.
3) (2R,3S)-3-Isopropylmalate <=> 4-Methyl-2-oxopentanoate. (2R,3S)-3-Isopropylmalate + NAD+ <=> (2S)-2-Isopropyl-3-oxosuccinate + NADH + H+ (R04426, EC 1.1.1.85). Catalysed by 3-isopropylmalate dehydrogenase: leuB (P0E69_16700). Then: 4-Methyl-2-oxopentanoate + CO2 <=> (2S)-2-Isopropyl-3-oxosuccinate (R01652). Non-enzymatic.

Reaction sequence 50 (genes listed for only part of it):
1) Acetyl-CoA <=> Malonyl-CoA. ATP + Acetyl-CoA + HCO3- <=> ADP + Orthophosphate + Malonyl-CoA (R00742, EC 6.4.1.2). Catalysed by acetyl-CoA carboxylase, biotin carboxylase subunit: accC (P0E69_17965); acetyl-CoA carboxylase carboxyl transferase subunit alpha: accA (P0E69_04350); acetyl-CoA carboxylase carboxyl transferase subunit beta: accD (P0E69_05895); acetyl-CoA carboxylase biotin carboxyl carrier protein: accB (P0E69_17960).
2) Malonyl-CoA <=> Malonyl-[acyl-carrier protein]. Malonyl-CoA + Acyl-carrier protein <=> CoA + Malonyl-[acyl-carrier protein] (R01626, EC 2.3.1.39). Catalysed by [acyl-carrier-protein] S-malonyltransferase: fabD (P0E69_12335).
3) From the substrate of step 1: Acetyl-CoA <=> Acetyl-[acyl-carrier protein]. Reaction R01624. No gene is listed for this step.
4) Acetyl-[acyl-carrier protein] + Malonyl-[acyl-carrier protein] <=> Acetoacetyl-[acp]. Reaction R04355 (fabB, fabF, P0E69_20450), as in step 1 of reaction sequence 1.
Alternative to steps 3-4: Acetyl-CoA + Malonyl-[acyl-carrier protein] <=> Acetoacetyl-[acp]. Acetyl-CoA + Malonyl-[acyl-carrier protein] <=> Acetoacetyl-[acp] + CoA + CO2 (R10707, EC 2.3.1.180). Catalysed by 3-oxoacyl-[acyl-carrier-protein] synthase III: P0E69_12340.

Reaction sequence 51:
1) D-Glucose 1-phosphate <=> dTDP-glucose. dTTP + D-Glucose 1-phosphate <=> Diphosphate + dTDP-glucose (R02328, EC 2.7.7.24). Catalysed by glucose-1-phosphate thymidylyltransferase: rfbA (P0E69_07725), rfbA (P0E69_19045).
2) dTDP-glucose <=> dTDP-4-oxo-6-deoxy-D-glucose. dTDP-glucose <=> dTDP-4-oxo-6-deoxy-D-glucose + H2O (R06513, EC 4.2.1.46). Catalysed by dTDP-glucose 4,6-dehydratase: rffG (P0E69_07730).
3) dTDP-4-oxo-6-deoxy-D-glucose <=> dTDP-4-dehydro-beta-L-rhamnose (R06514, EC 5.1.3.13). Catalysed by dTDP-4-dehydrorhamnose 3,5-epimerase: rfbC (P0E69_07735).
4) dTDP-4-dehydro-beta-L-rhamnose <=> dTDP-L-rhamnose. dTDP-L-rhamnose + NADP+ <=> dTDP-4-dehydro-beta-L-rhamnose + NADPH + H+ (R02777, EC 1.1.1.133). Catalysed by dTDP-4-dehydrorhamnose reductase: rfbD (P0E69_07740).

Reaction sequence 52:
1) Octanoyl-[acp] <=> [Lipoyl-carrier protein E2]-N6-octanoyl-L-lysine. Octanoyl-[acp] + Lipoyl-carrier protein E2 <=> [Lipoyl-carrier protein E2]-N6-octanoyl-L-lysine + Acyl-carrier protein (R12427, EC 2.3.1.181). Catalysed by lipoyl(octanoyl) transferase: lipB (P0E69_14560).
2) [Lipoyl-carrier protein E2]-N6-octanoyl-L-lysine <=> Enzyme N6-(dihydrolipoyl)lysine. [Lipoyl-carrier protein E2]-N6-octanoyl-L-lysine + [Fe-S] cluster scaffold protein carrying a [4Fe-4S]2+ cluster + 2 S-Adenosyl-L-methionine + 2 Reduced [2Fe-2S] ferredoxin + 8 H+ <=> Enzyme N6-(dihydrolipoyl)lysine + [Fe-S] cluster scaffold protein + 2 Hydrogen sulfide + 4 Fe2+ + 2 L-Methionine + 2 5'-Deoxyadenosine + 2 Oxidized [2Fe-2S] ferredoxin (R12423, EC 2.8.1.8). Catalysed by lipoyl synthase: lipA (P0E69_14570).
3) From the substrate of step 1: Octanoyl-[acp] <=> [Glycine cleavage system H]-N6-octanoyl-L-lysine. Octanoyl-[acp] + Glycine cleavage system H <=> [Glycine cleavage system H]-N6-octanoyl-L-lysine + Acyl-carrier protein (R12428, EC 2.3.1.181). Catalysed by lipoyl(octanoyl) transferase: lipB.
4) [Glycine cleavage system H]-N6-octanoyl-L-lysine <=> Dihydrolipoylprotein. [Glycine cleavage system H]-N6-octanoyl-L-lysine + [Fe-S] cluster scaffold protein carrying a [4Fe-4S]2+ cluster + 2 S-Adenosyl-L-methionine + 2 Reduced [2Fe-2S] ferredoxin + 8 H+ <=> Dihydrolipoylprotein + [Fe-S] cluster scaffold protein + 2 Hydrogen sulfide + 4 Fe2+ + 2 L-Methionine + 2 5'-Deoxyadenosine + 2 Oxidized [2Fe-2S] ferredoxin (R12424, EC 2.8.1.8). Catalysed by lipoyl synthase: lipA.

Reaction sequence 53:
1) GMP <=> Guanosine. GMP + H2O <=> Guanosine + Orthophosphate (R01227, EC 3.1.3.5, 3.1.3.-). Catalysed by 5'/3'-nucleotidase: surE; 5'-nucleotidase / UDP-sugar diphosphatase: ushA; GMP/IMP 5'-nucleotidase: yrfG.
2) Guanosine <=> Guanine. Guanosine + Orthophosphate <=> Guanine + alpha-D-Ribose 1-phosphate (R02147, EC 2.4.2.1). Catalysed by purine-nucleoside phosphorylase: xapA; purine-nucleoside phosphorylase: deoD; purine-nucleoside/S-methyl-5'-thioadenosine phosphorylase / adenosine deaminase: yfiH; purine/pyrimidine-nucleoside phosphorylase: ppnP.
3) Guanine <=> Xanthine. Guanine + H2O <=> Xanthine + Ammonia (R01676, EC 3.5.4.3). Catalysed by guanine deaminase: guaD (P0E69_10520).
4) Xanthine <=> Urate. Reaction R02103 (P0E69_07440, P0E69_07435, xdhA, xdhB, P0E69_07430), as in step 7 of reaction sequence 31.

Reaction sequence 54:
1) 5-(2-Hydroxyethyl)-4-methylthiazole <=> 4-Methyl-5-(2-phosphooxyethyl)thiazole. ATP + 5-(2-Hydroxyethyl)-4-methylthiazole <=> ADP + 4-Methyl-5-(2-phosphooxyethyl)thiazole (R04448, EC 2.7.1.50). Catalysed by hydroxyethylthiazole kinase: thiM (P0E69_05095).
2) New starting compound: 4-Amino-5-hydroxymethyl-2-methylpyrimidine <=> 4-Amino-2-methyl-5-(phosphooxymethyl)pyrimidine. ATP + 4-Amino-5-hydroxymethyl-2-methylpyrimidine <=> ADP + 4-Amino-2-methyl-5-(phosphooxymethyl)pyrimidine (R03471, EC 2.7.1.49). Catalysed by hydroxymethylpyrimidine/phosphomethylpyrimidine kinase: thiD.
3) 4-Amino-2-methyl-5-(phosphooxymethyl)pyrimidine <=> 4-Amino-5-hydroxymethyl-2-methylpyrimidine diphosphate. Reaction R04509 (thiD), as in step 7 of reaction sequence 18.
4) 4-Amino-5-hydroxymethyl-2-methylpyrimidine diphosphate + 4-Methyl-5-(2-phosphooxyethyl)thiazole <=> Thiamin monophosphate. 4-Amino-5-hydroxymethyl-2-methylpyrimidine diphosphate + 4-Methyl-5-(2-phosphooxyethyl)thiazole <=> Diphosphate + Thiamin monophosphate (R03223, EC 2.5.1.3). Catalysed by thiamine-phosphate pyrophosphorylase: thiE.

Reaction sequence 55:
1) D-Glucose 1-phosphate <=> dTDP-glucose. Reaction R02328 (rfbA), as in step 1 of reaction sequence 51.
2) dTDP-glucose <=> dTDP-4-oxo-6-deoxy-D-glucose. Reaction R06513 (rffG), as in step 2 of reaction sequence 51.
3) dTDP-4-oxo-6-deoxy-D-glucose <=> dTDP-4-amino-4,6-dideoxy-D-galactose. dTDP-4-amino-4,6-dideoxy-D-galactose + 2-Oxoglutarate <=> dTDP-4-oxo-6-deoxy-D-glucose + L-Glutamate (R04438, EC 2.6.1.59). Catalysed by dTDP-4-amino-4,6-dideoxygalactose transaminase: rffA (P0E69_19035).
4) dTDP-4-amino-4,6-dideoxy-D-galactose <=> dTDP-4-acetamido-4,6-dideoxy-alpha-D-galactose. Acetyl-CoA + dTDP-4-amino-4,6-dideoxy-D-galactose <=> CoA + dTDP-4-acetamido-4,6-dideoxy-alpha-D-galactose (R10142, EC 2.3.1.210). Catalysed by dTDP-4-amino-4,6-dideoxy-D-galactose acyltransferase: rffC (P0E69_19040).

Reaction sequence 56:
1) 3-Phospho-D-glycerate <=> 3-Phosphonooxypyruvate. 3-Phospho-D-glycerate + NAD+ <=> 3-Phosphonooxypyruvate + NADH + H+ (R01513, EC 1.1.1.95). Catalysed by D-3-phosphoglycerate dehydrogenase / 2-oxoglutarate reductase: serA (P0E69_03750).
2) 3-Phosphonooxypyruvate <=> O-Phospho-L-serine. O-Phospho-L-serine + 2-Oxoglutarate <=> 3-Phosphonooxypyruvate + L-Glutamate (R04173, EC 2.6.1.52). Catalysed by phosphoserine aminotransferase: serC.
3) O-Phospho-L-serine <=> L-Serine. O-Phospho-L-serine + H2O <=> L-Serine + Orthophosphate (R00582, EC 3.1.3.3). Catalysed by phosphoserine phosphatase: serB (P0E69_17180).

Reaction sequence 57:
1) Chorismate <=> Prephenate (R01715, EC 5.4.99.5). Catalysed by chorismate mutase / prephenate dehydratase: pheA (P0E69_16055); chorismate mutase / prephenate dehydrogenase: tyrA (P0E69_16060).
2) Prephenate <=> Phenylpyruvate. Prephenate <=> Phenylpyruvate + H2O + CO2 (R01373, EC 4.2.1.51). Catalysed by chorismate mutase / prephenate dehydratase: pheA.
3) Phenylpyruvate <=> L-Phenylalanine. L-Phenylalanine + 2-Oxoglutarate <=> Phenylpyruvate + L-Glutamate (R00694, EC 2.6.1.1, 2.6.1.57, 2.6.1.9). Catalysed by aspartate aminotransferase: P0E69_12925; histidinol-phosphate aminotransferase: hisC; aromatic-amino-acid transaminase: P0E69_18180.

Reaction sequence 58:
1) Chorismate <=> Prephenate. Reaction R01715 (pheA, tyrA), as in step 1 of reaction sequence 57.
2) Prephenate <=> 3-(4-Hydroxyphenyl)pyruvate. Prephenate + NAD+ <=> 3-(4-Hydroxyphenyl)pyruvate + CO2 + NADH + H+ (R01728, EC 1.3.1.12). Catalysed by chorismate mutase / prephenate dehydrogenase: tyrA.
3) 3-(4-Hydroxyphenyl)pyruvate <=> L-Tyrosine. L-Tyrosine + 2-Oxoglutarate <=> 3-(4-Hydroxyphenyl)pyruvate + L-Glutamate (R00734, EC 2.6.1.1, 2.6.1.57, 2.6.1.9). Catalysed by aspartate aminotransferase: P0E69_12925; histidinol-phosphate aminotransferase: hisC; aromatic-amino-acid transaminase: P0E69_18180.

Reaction sequence 59:
1) L-Glutamate <=> L-Glutamyl 5-phosphate. ATP + L-Glutamate <=> ADP + L-Glutamyl 5-phosphate (R00239, EC 2.7.2.11). Catalysed by glutamate 5-kinase: proB (P0E69_15685).
2) L-Glutamyl 5-phosphate <=> L-Glutamate 5-semialdehyde. L-Glutamate 5-semialdehyde + Orthophosphate + NADP+ <=> L-Glutamyl 5-phosphate + NADPH + H+ (R03313, EC 1.2.1.41). Catalysed by glutamate-5-semialdehyde dehydrogenase: proA (P0E69_15680).
3) L-Glutamate 5-semialdehyde <=> (S)-1-Pyrroline-5-carboxylate. L-Glutamate 5-semialdehyde <=> (S)-1-Pyrroline-5-carboxylate + H2O (R03314). Non-enzymatic.
4) (S)-1-Pyrroline-5-carboxylate <=> L-Proline. L-Proline + NADP+ <=> (S)-1-Pyrroline-5-carboxylate + NADPH + H+ (R01251, EC 1.5.1.2). Catalysed by pyrroline-5-carboxylate reductase: proC (P0E69_03635).

Reaction sequence 60:
1) alpha-D-Glucose <=> alpha-D-Glucose 6-phosphate. Reaction R01786 (glk), as in step 1 of reaction sequence 10.
2) alpha-D-Glucose 6-phosphate <=> D-Glucose 1-phosphate. D-Glucose 1-phosphate <=> alpha-D-Glucose 6-phosphate (R00959, EC 5.4.2.2). Catalysed by phosphoglucomutase: pgm (P0E69_14335).
3) D-Glucose 1-phosphate <=> UDP-glucose. UTP + D-Glucose 1-phosphate <=> Diphosphate + UDP-glucose (R00289, EC 2.7.7.9). Catalysed by UTP--glucose-1-phosphate uridylyltransferase: galU (P0E69_07685), galU (P0E69_07690), galU (P0E69_07720), galU (P0E69_11245).

Reaction sequence 61:
1) Choline <=> Betaine aldehyde. Choline + Acceptor <=> Betaine aldehyde + Reduced acceptor (R01025, EC 1.1.99.1). Catalysed by choline dehydrogenase: betA (P0E69_13455).
2) Betaine aldehyde <=> Betaine. Betaine aldehyde + NAD+ + H2O <=> Betaine + NADH + 2 H+ (R02565, EC 1.2.1.8). Catalysed by betaine-aldehyde dehydrogenase: betB (P0E69_13460). Alternatively: Betaine aldehyde + NADP+ + H2O <=> Betaine + NADPH + 2 H+ (R02566, EC 1.2.1.8). Catalysed by betaine-aldehyde dehydrogenase: betB.

Reaction sequence 62:
1) Nitrate <=> Nitrite. Nitrite + Acceptor + H2O <=> Nitrate + Reduced acceptor (R00798, EC 1.7.99.-). Catalysed by nitrate reductase / nitrite oxidoreductase, alpha subunit: P0E69_13315; nitrate reductase / nitrite oxidoreductase, beta subunit: narH (P0E69_13310); nitrate reductase gamma subunit: narI (P0E69_13300). Alternatively: Nitrate + Hydroquinone <=> Nitrite + Quinone + H2O (R09497, EC 1.7.5.1). Catalysed by nitrate reductase / nitrite oxidoreductase, alpha subunit: P0E69_13315; nitrate reductase / nitrite oxidoreductase, beta subunit: narH; nitrate reductase gamma subunit: narI.
2) Nitrite <=> Ammonia. Ammonia + 3 NAD+ + 2 H2O <=> Nitrite + 3 NADH + 3 H+ (R00787, EC 1.7.1.15). Catalysed by nitrite reductase (NADH) large subunit: nirB (P0E69_03600); nitrite reductase (NADH) small subunit: nirD (P0E69_03595).

Reaction sequence 63:
1) Phosphatidate <=> CDP-diacylglycerol. CTP + Phosphatidate <=> Diphosphate + CDP-diacylglycerol (R01799, EC 2.7.7.41). Catalysed by phosphatidate cytidylyltransferase: cdsA (P0E69_04300).
2) CDP-diacylglycerol <=> Phosphatidylserine. CDP-diacylglycerol + L-Serine <=> CMP + Phosphatidylserine (R01800, EC 2.7.8.8). Catalysed by CDP-diacylglycerol---serine O-phosphatidyltransferase: pssA (P0E69_15995).
3) Phosphatidylserine <=> Phosphatidylethanolamine. Phosphatidylserine <=> Phosphatidylethanolamine + CO2 (R02055, EC 4.1.1.65). Catalysed by phosphatidylserine decarboxylase: asd (P0E69_02315).

Reaction sequence 64:
1) Carbamoyl phosphate + L-Ornithine <=> L-Citrulline. Carbamoyl phosphate + L-Ornithine <=> Orthophosphate + L-Citrulline (R01398, EC 2.1.3.3). Catalysed by ornithine carbamoyltransferase: argF (P0E69_16890), argF (P0E69_17495).
2) L-Citrulline + L-Aspartate <=> N-(L-Arginino)succinate. ATP + L-Citrulline + L-Aspartate <=> AMP + Diphosphate + N-(L-Arginino)succinate (R01954, EC 6.3.4.5). Catalysed by argininosuccinate synthase: P0E69_19270.
3) N-(L-Arginino)succinate <=> L-Arginine + Fumarate. N-(L-Arginino)succinate <=> Fumarate + L-Arginine (R01086, EC 4.3.2.1). Catalysed by argininosuccinate lyase: argH (P0E69_19265).

Reaction sequence 65:
1) D-Fructose 6-phosphate <=> D-Mannose 6-phosphate. D-Mannose 6-phosphate <=> D-Fructose 6-phosphate (R00772, EC 5.3.1.8). Catalysed by mannose-6-phosphate isomerase: P0E69_03950, manA (P0E69_10585).
2) D-Mannose 6-phosphate <=> D-Mannose 1-phosphate (R01818, EC 5.4.2.8). Catalysed by phosphomannomutase: cpsG (P0E69_07675), P0E69_18840.
3) D-Mannose 1-phosphate <=> GDP-mannose. GTP + D-Mannose 1-phosphate <=> Diphosphate + GDP-mannose (R00885, EC 2.7.7.13). Catalysed by mannose-1-phosphate guanylyltransferase: cpsB (P0E69_07670).

Reaction sequence 66:
1) L-Serine <=> O-Acetyl-L-serine. L-Serine + Acetyl-CoA <=> O-Acetyl-L-serine + CoA (R00586, EC 2.3.1.30). Catalysed by serine O-acetyltransferase: cysE (P0E69_19430).
2) O-Acetyl-L-serine + Hydrogen sulfide <=> L-Cysteine. O-Acetyl-L-serine + Hydrogen sulfide <=> L-Cysteine + Acetate (R00897, EC 2.5.1.47). Catalysed by cysteine synthase: cysK (P0E69_05505).

Reaction sequence 67 (genes listed for only part of it):
1) Dimethylallyl diphosphate + Isopentenyl diphosphate <=> Geranyl diphosphate. Dimethylallyl diphosphate + Isopentenyl diphosphate <=> Diphosphate + Geranyl diphosphate (R01658, EC 2.5.1.1). Catalysed by farnesyl diphosphate synthase: P0E69_14705, ispA (P0E69_15160).
2) Geranyl diphosphate + Isopentenyl diphosphate <=> trans,trans-Farnesyl diphosphate. Geranyl diphosphate + Isopentenyl diphosphate <=> Diphosphate + trans,trans-Farnesyl diphosphate (R02003, EC 2.5.1.10). Catalysed by farnesyl diphosphate synthase: P0E69_14705, ispA.
3) trans,trans-Farnesyl diphosphate + Isopentenyl diphosphate <=> Geranylgeranyl diphosphate. Reaction R02061. No gene is listed for this step.

Reaction sequence 68:
1) L-Glutamate <=> gamma-L-Glutamyl-L-cysteine. ATP + L-Glutamate + L-Cysteine <=> ADP + Orthophosphate + gamma-L-Glutamyl-L-cysteine (R00894, EC 6.3.2.2). Catalysed by glutamate---cysteine ligase: gshA (P0E69_16115).
2) gamma-L-Glutamyl-L-cysteine <=> Glutathione. ATP + gamma-L-Glutamyl-L-cysteine + Glycine <=> ADP + Orthophosphate + Glutathione (R00497, EC 6.3.2.3). Catalysed by glutathione synthase: gshB (P0E69_03660).

Reaction sequence 69:
1) Acetyl-CoA <=> Acetyl phosphate. Acetyl-CoA + Orthophosphate <=> CoA + Acetyl phosphate (R00230, EC 2.3.1.8). Catalysed by phosphate acetyltransferase: pta (P0E69_05970).
2) Acetyl phosphate <=> Acetate. ATP + Acetate <=> ADP + Acetyl phosphate (R00315, EC 2.7.2.1). Catalysed by acetate kinase: ackA (P0E69_05975).

Reaction sequence 70:
1) Starch <=> D-Glucose 1-phosphate. Starch + Orthophosphate <=> Amylose + D-Glucose 1-phosphate (R02111, EC 2.4.1.1). Catalysed by glycogen phosphorylase: glgP (P0E69_00890), malP (P0E69_00970); 4-alpha-glucanotransferase: malQ (P0E69_00975); glycogen debranching enzyme: glgX (P0E69_00875).
2) D-Glucose 1-phosphate <=> D-Glucose 6-phosphate (R08639, EC 5.4.2.2). Catalysed by phosphoglucomutase: pgm.

Reaction sequence 71:
1) UDP-glucose <=> UDP-glucuronate. UDP-glucose + H2O + 2 NAD+ <=> UDP-glucuronate + 2 NADH + 2 H+ (R00286, EC 1.1.1.22). Catalysed by UDPglucose 6-dehydrogenase: P0E69_11240.
2) UDP-glucuronate <=> UDP-D-galacturonate (R01385, EC 5.1.3.6). Catalysed by UDP-glucuronate 4-epimerase: P0E69_11235.

Reaction sequence 72:
1) UDP-N-acetyl-alpha-D-glucosamine <=> UDP-N-acetyl-D-mannosamine (R00420, EC 5.1.3.14). Catalysed by UDP-N-acetylglucosamine 2-epimerase (non-hydrolysing): wecB (P0E69_19055).
2) UDP-N-acetyl-D-mannosamine <=> UDP-N-acetyl-D-mannosaminouronate. UDP-N-acetyl-D-mannosamine + 2 NAD+ + H2O <=> UDP-N-acetyl-D-mannosaminouronate + 2 NADH + 2 H+ (R03317, EC 1.1.1.336). Catalysed by UDP-N-acetyl-D-mannosaminuronic acid dehydrogenase: wecC (P0E69_19050).

Reaction sequence 73 (genes listed for only part of it):
1) CO2 + D-Ribulose 1,5-bisphosphate <=> 3-Phospho-D-glycerate. Reaction R00024. No gene is listed for this step.
2) 3-Phospho-D-glycerate <=> 3-Phospho-D-glyceroyl phosphate. Reaction R01512 (pgk), as in step 7 of reaction sequence 10.
3) 3-Phospho-D-glyceroyl phosphate <=> D-Glyceraldehyde 3-phosphate. Reaction R01061 (gapA), as in step 6 of reaction sequence 10.

Name of this pathway: Metabolic pathways - Chimaeribacter arupi
KEGG pathway caru01100
